One subsystem of Putida_base (Unsaif/metabolic_modelling_advancements), a genome-scale metabolic model of an organism or community that the file does not name: 7 reactions and 5 genes.
The model file names no subsystems; reactions are grouped by the subsystem or pathway that their identifiers have in BiGG, VMH, KEGG or MetaCyc, so a group may be only a fragment of its pathway.

1. Acyl Carrier Protein Synthase, EC 3.6.1.-
   CoA + H2O => 2 H+ + Pantetheine 4'-phosphate + Adenosine 3',5'-bisphosphate  (cytosol)
   Genes: NP_743611.1

2. Oxygen Independent coproporphyrinogen-III oxidase
   2 S-Adenosyl-L-methionine + Coproporphyrinogen III + 2 NADPH + 2 Ferredoxin (oxidized form 4:2) => 2 CO2 + 2 5'-Deoxyadenosine + 2 H+ + 2 L-Methionine + 2 NADP+ + Protoporphyrinogen IX + 2 Ferredoxin (reduced form 4:2)  (cytosol)
   Genes: NP_745911.1

3. Hydroxymethylpyrimidine kinase (CTP)
   4-Amino-5-hydroxymethyl-2-methylpyrimidine + CTP => 4-Amino-2-methyl-5-phosphomethylpyrimidine + CDP + H+  (cytosol)
   Genes: NP_746888.1

4. Hydroxymethylpyrimidine kinase (UTP)
   4-Amino-5-hydroxymethyl-2-methylpyrimidine + UTP => 4-Amino-2-methyl-5-phosphomethylpyrimidine + H+ + UDP  (cytosol)
   Genes: NP_746888.1

5. Hydroxymethylpyrimidine kinase (GTP)
   4-Amino-5-hydroxymethyl-2-methylpyrimidine + GTP => 4-Amino-2-methyl-5-phosphomethylpyrimidine + GDP + H+  (cytosol)
   Genes: NP_746888.1

6. 5,10-methylenetetrahydrofolate reductase (FADH2), EC 1.7.99.5
   FADH2 + H+ + 5,10-Methylenetetrahydrofolate => 5-Methyltetrahydrofolate + FAD  (cytosol)
   Genes: NP_744920.1

7. Phosphopantothenate-cysteine ligase, EC 6.3.2.5
   D-4'-Phosphopantothenate + CTP + L-Cysteine => N-((R)-4-Phosphopantothenoyl)-L-cysteine + CDP + H+ + Phosphate  (cytosol)
   Genes: NP_747386.1

Subsystem: Vitamins and Cofactor Biosynthesis